luteolin triglucuronide degradation in an organism or community that the file does not name
Subsystem of filtered-Reactions.tbl (DriesClose/Validation-PaRMMoSaHN), a genome-scale metabolic model of an organism or community that the file does not name. It holds 4 reactions and 1 gene.

1. beta-D-glucuronoside glucuronosohydrolase, EC 3.2.1.31
   H2O + Luteolin 7-O-[beta-D-glucuronosyl-(1->2)-beta-D-glucuronide]-4'-O-beta-D- glucuronide => Glucuronate + Luteolin 7-O-beta-D-diglucuronide  (cytosol)
   Genes: EGBHEG_17815

2. SN38 glucuronide glucuronosohydrolase, EC 3.2.1.31
   H2O + SN-38G => Glucuronate + SN-38  (cytosol)
   Genes: EGBHEG_17815

3. beta-D-glucuronoside glucuronosohydrolase, EC 3.2.1.31
   H2O + Luteolin 7-O-[beta-D-glucuronosyl-(1->2)-beta-D-glucuronide]-4'-O-beta-D- glucuronide => Luteolin 7-O-beta-D-diglucuronide + beta-D-Glucuronic acid  (cytosol)
   Genes: EGBHEG_17815

4. SN38 glucuronide glucuronosohydrolase, EC 3.2.1.31
   H2O + SN-38G => SN-38 + beta-D-Glucuronic acid  (cytosol)
   Genes: EGBHEG_17815